Aminoacyl-tRNA biosynthesis in Fusobacterium varium ATCC 27725
Subsystem of 469618.10 (emmamglass/Bacterial_Pathogens_GENRE_Database), a genome-scale metabolic model of Fusobacterium varium ATCC 27725. It holds 20 reactions and 32 genes.
The model file names no subsystems; reactions are grouped by the subsystem or pathway that their identifiers have in BiGG, VMH, KEGG or MetaCyc, so a group may be only a fragment of its pathway.
Identifiers like fva:FV113G1_24460 are KEGG genes, often of other species, which seem to stand in for this genome's matching genes.

1. L-Methionine:tRNAMet ligase (AMP-forming), EC 6.1.1.10
   tRNA(Met) + ATP + L-Methionine <=> PPi + AMP + H+ + L-Methionyl-tRNA  (cytosol)
   Genes: fva:FV113G1_24460

2. L-Lysine:tRNALys ligase (AMP-forming), EC 6.1.1.6
   L-Lysine + tRNA(Lys) + ATP <=> L-Lysyl-tRNA + PPi + AMP  (cytosol)
   Genes: fva:FV113G1_08350 or sng:SNE_A16900 or abai:IMCC26256_111905 or ahk:NCTC10172_01115

3. L-Cysteine:tRNA(Cys) ligase (AMP-forming), EC 6.1.1.16
   tRNA(Cys) + ATP + L-Cysteine <=> L-Cysteinyl-tRNA(Cys) + PPi + AMP + H+  (cytosol)
   Genes: fva:FV113G1_34810

4. L-Proline:tRNA(Pro) ligase (AMP-forming), EC 6.1.1.15
   tRNA(Pro) + ATP + L-Proline <=> L-Prolyl-tRNA(Pro) + PPi + AMP + 2 H+  (cytosol)
   Genes: sul:SYO3AOP1_1699 or arh:AHiyo8_14170 or fva:FV113G1_06310 or thet:F1847_07480

5. L-Tryptophan -tRNA(Trp) ligase (AMP-forming), EC 6.1.1.2
   L-Tryptophan + tRNA(Trp) + ATP <=> L-Tryptophanyl-tRNA(Trp) + PPi + AMP + H+  (cytosol)
   Genes: fva:FV113G1_29560

6. Glycine:tRNA(Gly) ligase (AMP-forming), EC 6.1.1.14
   tRNA(Gly) + ATP + Glycine <=> Glycyl-tRNA(Gly) + PPi + AMP + H+  (cytosol)
   Genes: fva:FV113G1_28640 or ful:C4N20_09490

7. Asparaginyl-Trna Synthetase, Miotchondrial, EC 6.1.1.22
   tRNA(Asn) + ATP + L-Asparagine <=> PPi + AMP + H+ + Asn-tRNA(Asn)  (cytosol)
   Genes: ful:C4N20_15205

8. Asp-tRNA(Asn):L-glutamine amido-ligase (ADP-forming), EC 6.3.5.6
   Asn-tRNA(Asn) + ADP + Phosphate + L-Glutamate + 2 H+ <=> Asp-tRNA(Asn) + H2O + ATP + L-Glutamine  (cytosol)
   Genes: ful:C4N20_10785 or fva:FV113G1_25730 or fva:FV113G1_25740

9. Glu-Trna(Gln):L-Glutamine Amido-Ligase(Adp-Forming), EC 6.3.5.7
   Glu-tRNA(Gln) + H2O + ATP + L-Glutamine <=> Gln-tRNA(Gln) + ADP + Phosphate + L-Glutamate + H+  (cytosol)
   Genes: ful:C4N20_10785 or fva:FV113G1_25730 or fva:FV113G1_25740

10. Arginyl-tRNA synthetase, EC 6.1.1.19
   tRNA(Arg) + ATP + L-Arginine <=> L-Arginyl-tRNA + PPi + AMP + H+  (cytosol)
   Genes: fva:FV113G1_12170

11. Alanine---Trna Ligase, EC 6.1.1.7
   tRNA(Ala) + ATP + L-Alanine <=> L-Alanyl-tRNA + PPi + AMP + H+  (cytosol)
   Genes: fva:FV113G1_15960 or fva:FV113G1_06870

12. L-Leucine:tRNA(Leu) ligase (AMP-forming), EC 6.1.1.4
   tRNA(Leu) + ATP + L-Leucine <=> L-Leucyl-tRNA + PPi + AMP + H+  (cytosol)
   Genes: ful:C4N20_05365

13. Histidyl-tRNA synthetase, EC 6.1.1.21
   tRNA(His) + ATP + L-Histidine <=> L-Histidyl-tRNA(His) + PPi + AMP + H+  (cytosol)
   Genes: fva:FV113G1_12150

14. Isoleucyl-tRNA synthetase, EC 6.1.1.5
   tRNA(Ile) + ATP + L-Isoleucine <=> L-Isoleucyl-tRNA(Ile) + PPi + AMP + H+  (cytosol)
   Genes: ful:C4N20_09475 or ful:C4N20_08140 or gxl:H845_2502

15. L-Tyrosine:tRNA(Tyr) ligase (AMP-forming), EC 6.1.1.1
   tRNA(Tyr) + ATP + L-Tyrosine <=> L-Tyrosyl-tRNA(Tyr) + PPi + AMP + H+  (cytosol)
   Genes: ful:C4N20_07410

16. L-Phenylalanine:tRNA(Ala) ligase (AMP-forming), EC 6.1.1.20
   tRNA(Phe) + ATP + L-Phenylalanine <=> L-Phenylalanyl-tRNA(Phe) + PPi + AMP + H+  (cytosol)
   Genes: fva:FV113G1_00110 or fva:FV113G1_00100

17. L-Valine:tRNAVal ligase (AMP-forming), EC 6.1.1.9
   tRNA(Val) + ATP + L-Valine <=> L-Valyl-tRNA(Val) + PPi + AMP + H+  (cytosol)
   Genes: ful:C4N20_01220

18. L-Threonine:tRNA(Thr) ligase (AMP-forming), EC 6.1.1.3
   tRNA(Thr) + ATP + L-Threonine <=> L-Threonyl-tRNA(Thr) + PPi + AMP + 2 H+  (cytosol)
   Genes: fva:FV113G1_06820

19. L-Serine:tRNA(Ser) ligase (AMP-forming), EC 6.1.1.11
   tRNA(Ser) + ATP + L-Serine <=> L-Seryl-tRNA(Ser) + PPi + AMP + 2 H+  (cytosol)
   Genes: fva:FV113G1_22950

20. Aspartyl-tRNA synthetase, EC 6.1.1.12, 6.1.1.23
   tRNA(Asp) + ATP + L-Aspartate <=> L-Aspartyl-tRNA(Asp) + PPi + AMP + H+  (cytosol)
   Genes: fva:FV113G1_12160

Genes: fva:FV113G1_24460, fva:FV113G1_08350, sng:SNE_A16900, abai:IMCC26256_111905, ahk:NCTC10172_01115, fva:FV113G1_34810, sul:SYO3AOP1_1699, arh:AHiyo8_14170, fva:FV113G1_06310, thet:F1847_07480, fva:FV113G1_29560, ful:C4N20_10785, fva:FV113G1_25730, fva:FV113G1_25740, fva:FV113G1_28640, ful:C4N20_09490, ful:C4N20_15205, fva:FV113G1_12170, fva:FV113G1_15960, fva:FV113G1_06870, ful:C4N20_05365, fva:FV113G1_12150, ful:C4N20_09475, ful:C4N20_08140, gxl:H845_2502, ful:C4N20_07410, fva:FV113G1_00110, fva:FV113G1_00100, ful:C4N20_01220, fva:FV113G1_06820, fva:FV113G1_22950, fva:FV113G1_12160